photoautotrophy (WiFuchs/cvmax): Sphingolipid metabolism
Organism: an organism or community that the file does not name
8 reactions and 9 genes.
The model file names no subsystems; reactions are grouped by the subsystem or pathway that their identifiers have in BiGG, VMH, KEGG or MetaCyc, so a group may be only a fragment of its pathway.

- H2O + Sphingosine 1-phosphate → Phosphate + Sphingosine in the cytoplasm. sphingosine 1-phosphate phosphatase (EC 3.1.3.4), encoded by maker_Scaffold_1521-augustus-gene-0.24 or maker_Scaffold_1571-augustus-gene-0.57.
- FAD + Sphinganine ⇌ FADH2 + Sphingosine in the cytoplasm. sphinganine oxidoreductase (EC 1.3.99.-), encoded by augustus_masked_Scaffold_255-abinit-gene-0.9.
- H+ + Palmitoyl-CoA (n-C16:0CoA) + L-Serine → 3-Dehydrosphinganine + CO2 + CoA in the cytoplasm. serine C-palmitoyltransferase (EC 2.3.1.50), encoded by maker_Scaffold_649-snap-gene-0.62.
- 3-Dehydrosphinganine + H+ + NADPH → NADP+ + Sphinganine in the cytoplasm. 3-dehydrosphinganine reductase (EC 1.1.1.102), encoded by genemark_Scaffold_100-abinit-gene-0.8.
- H+ + NADPH + O2 + Sphinganine → H2O + NADP+ + Phytosphingosine in the cytoplasm. sphinganine oxygen oxidoreductase (NADPH, 4-hydroxylating) (EC 1.14.13.169), encoded by maker_Scaffold_76-augustus-gene-0.253.
- ATP + Sphinganine → ADP + H+ + Sphinganine 1-phosphate in the cytoplasm. sphinganine kinase (EC 2.7.1.91), encoded by snap_masked_Scaffold_394-abinit-gene-0.35 or snap_masked_Scaffold_394-abinit-gene-0.18.
- H2O + Sphinganine 1-phosphate → Phosphate + Sphinganine in the cytoplasm. sphinganine 1-phosphate phosphatase (EC 3.1.3, 3.1.3.-, 3.1.3.4), encoded by maker_Scaffold_1521-augustus-gene-0.24 or maker_Scaffold_1571-augustus-gene-0.57.
- Sphingosine 1-phosphate → Ethanolamine phosphate + Hexadecenal in the cytoplasm. sphingosine 1-phosphate aldolase, encoded by genemark_Scaffold_846-abinit-gene-0.38.

Genes: genemark_Scaffold_100-abinit-gene-0.8, maker_Scaffold_76-augustus-gene-0.253, maker_Scaffold_1521-augustus-gene-0.24, maker_Scaffold_1571-augustus-gene-0.57, maker_Scaffold_649-snap-gene-0.62, augustus_masked_Scaffold_255-abinit-gene-0.9, genemark_Scaffold_846-abinit-gene-0.38, snap_masked_Scaffold_394-abinit-gene-0.35, snap_masked_Scaffold_394-abinit-gene-0.18